guanine and guanosine salvage II in an organism or community that the file does not name
Subsystem of GCA_025147485.1 (dienerlab/2026_strain_course), a genome-scale metabolic model of an organism or community that the file does not name. It holds 7 reactions and 1 gene.

reaction | equation | compartment | EC | gene rule | PMID
rxn00139_c0: AMP:diphosphate phospho-D-ribosyltransferase | PRPP + Adenine -> H+ + AMP + PPi | cytosol | 2.4.2.7 | CP102263_1_1030 | -
rxn00836_c0: IMP:diphosphate phospho-D-ribosyltransferase | PRPP + HYXN -> H+ + PPi + IMP | cytosol | 2.4.2.8 | - | -
rxn00915_c0: GMP:diphosphate 5-phospho-alpha-D-ribosyltransferase | PRPP + Guanine -> H+ + PPi + GMP | cytosol | 2.4.2.7 | CP102263_1_1030 | -
rxn01544_c0: XMP:pyrophosphate phosphoribosyltransferase | PRPP + XAN -> H+ + PPi + XMP | cytosol | 2.4.2.8 | - | -
rxn11765_c0: 6-thioinosine 5'-monophosphate:diphosphate phospho-D-ribosyltransferase | PRPP + Mercaptopurine <-> PPi + 6-Thioinosine 5'-monophosphate | cytosol | 2.4.2.8 | - | -
rxn11766_c0: 6-methylthiopurine 5'-monophosphate ribonucleotide:diphosphate phospho-D-ribosyltransferase | PRPP + 6-Methylmercaptopurine -> PPi + 6-Methylthioinosine-5'-monophosphate | cytosol | 2.4.2.8 | - | -
rxn11773_c0: 6-thioguanosine monophosphate:diphosphate phospho-D-ribosyltransferase | PRPP + Thioguanine <-> PPi + 6-Thioguanosine monophosphate | cytosol | 2.4.2.8 | - | -